Thiamine metabolism in Lactobacillus reuteri MM2 3
Subsystem of AGORA2 Lactobacillus reuteri MM2 3, a genome-scale metabolic model of Lactobacillus reuteri MM2 3, version 2.01. It holds 6 reactions and 7 genes.
Reactions are grouped by the subsystem they have in other AGORA2 strains.

reaction | equation | compartment | EC | gene rule | PMID
HETZK: hydroxyethylthiazole kinase | 4-Methyl-5-(2-hydroxyethyl)-thiazole + ATP → 4-Methyl-5-(2-phosphoethyl)-thiazole + ADP + H+ | cytoplasm | 2.7.1.50 | 585517.3.peg.778 | -
TMPPP: thiamine-phosphate diphosphorylase | 2-Methyl-4-amino-5-hydroxymethylpyrimidine diphosphate + 4-Methyl-5-(2-phosphoethyl)-thiazole + H+ → Diphosphate + Thiamin monophosphate | cytoplasm | 2.5.1.3 | 585517.3.peg.780 | -
HMPK1: hydroxymethylpyrimidine kinase (ATP) | 4-Amino-5-hydroxymethyl-2-methylpyrimidine + ATP → 4-Amino-2-methyl-5-phosphomethylpyrimidine + ADP + H+ | cytoplasm | 2.7.1.49 | 585517.3.peg.1701 or 585517.3.peg.779 | -
PMPK: phosphomethylpyrimidine kinase | 4-Amino-2-methyl-5-phosphomethylpyrimidine + ATP → 2-Methyl-4-amino-5-hydroxymethylpyrimidine diphosphate + ADP | cytoplasm | 2.7.4.7 | 585517.3.peg.1701 or 585517.3.peg.779 | -
THZPSN: thiazole phosphate synthesis | ATP + L-cysteine + 1-deoxy-D-xylulose 5-phosphate + L-tyrosine → 4-Hydroxy-benzyl alcohol + 4-Methyl-5-(2-phosphoethyl)-thiazole + L-alanine + AMP + CO2 + H2O + H+ + Diphosphate | cytoplasm | - | 585517.3.peg.1247 or 585517.3.peg.995 | -
TMDPK: Thiamin Pyrophosphokinase (Ec 2.7.6.2) | ATP + Thiamin → AMP + H+ + Thiamine diphosphate | cytoplasm | 2.7.6.2 | 585517.3.peg.1806 | -